Path2Models BMID000000141380: Zeatin biosynthesis
Organism: Granulicella tundricola MP5ACTX9
1 reaction and 1 gene.
The model assigns no subsystems; reactions are grouped by the KEGG pathway of their KEGG reaction, so a group may be only a fragment of its pathway. Arrows are two-way because the pipeline did not curate directions.

1. delta2-isopentenyl-diphosphate:tRNA isopentenyltransferase (MNXR59223_i), EC 2.5.1.75, 2.5.1.8
   Dimethylallyl diphosphate + polynucleotide <=> diphosphate(3-) + tRNA containing 6-isopentenyladenosine  (intracellular)
   Genes: AciX9_3607
   KEGG R01122